Nicotinate and nicotinamide metabolism in Lactiplantibacillus fabifermentans T30PCM01
Subsystem of Lactobacillus fabifermentans T30PCM01 (Tjmoutinho/Lactobacillus), a genome-scale metabolic model of Lactiplantibacillus fabifermentans T30PCM01. It holds 8 reactions and 9 genes.
The model file names no subsystems; reactions are grouped by the subsystem or pathway that their identifiers have in BiGG, VMH, KEGG or MetaCyc, so a group may be only a fragment of its pathway.

- H2O + Nicotinamide => NH3 + Niacin in the cytosol. Nicotinamide amidohydrolase (EC 3.5.1.19, 3.5.1.4), encoded by 1400520_._3_._peg_._2270.
- PPi + Nicotinate ribonucleotide <=> PRPP + Niacin in the cytosol. Nicotinate D-ribonucleotide:diphosphate phosphoribosyltransferase (EC 2.4.2.11), encoded by 1400520_._3_._peg_._2768 or 1400520_._3_._peg_._514.
- H+ + PRPP + Quinolinate => CO2 + PPi + Nicotinate ribonucleotide in the cytosol. Nicotinate-nucleotide:pyrophosphate phosphoribosyltransferase (carboxylating) (EC 2.4.2.19), encoded by 1400520_._3_._peg_._2724 or 1400520_._3_._peg_._966.
- ATP + Nicotinate ribonucleotide <=> PPi + Deamido-NAD in the cytosol. ATP:nicotinamide-nucleotide adenylyltransferase (EC 2.7.7.1, 2.7.7.18), encoded by 1400520_._3_._peg_._1292 or 1400520_._3_._peg_._1292.
- ATP + NH3 + Deamido-NAD => NAD + PPi + AMP + 2 H+ in the cytosol. deamido-NAD+:ammonia ligase (AMP-forming) (EC 6.3.1.5, 6.3.5.1), encoded by 1400520_._3_._peg_._515.
- ATP + N-Ribosylnicotinamide <=> ADP + H+ + Nicotinamide ribonucleotide in the cytosol. ATP:N-ribosylnicotinamide 5'-phosphotransferase (EC 2.7.1.22), encoded by 1400520_._3_._peg_._1700.
- ATP + Nicotinamide ribonucleotide <=> NAD + PPi in the cytosol. ATP:nicotinamide-nucleotide adenylyltransferase (EC 2.7.7.1, 2.7.7.18), encoded by 1400520_._3_._peg_._1292.
- ATP + NAD <=> NADP + ADP + H+ in the cytosol. ATP:NAD+ 2'-phosphotransferase (EC 2.7.1.23), encoded by 1400520_._3_._peg_._1948.